One subsystem of reduced_model_S7 (LewisLabUCSD/iCHO3K), a genome-scale metabolic model of an organism or community that the file does not name: 31 reactions and 31 genes.

- h2o + Uridine 5'-triphosphate → H+ + diphosphate + ump c9h11n2o9p in the extracellular space. Nucleoside triphosphate pyrophosphorylase (utp) (EC 3.6.1.8, 3.6.1.9), encoded by Itpa.
- 2 atp c10h12n5o13p3 + h2o + l-glutamine + bicarbonate → 2 H+ + l-glutamate(1-) + phosphate + 2 adp c10h12n5o10p2 + carbamoyl phosphate in the cytosol. carbamoyl-phosphate synthase (glutamine-hydrolysing) (EC 6.3.5.5), encoded by Cad.
- l-aspartate(1-) + carbamoyl phosphate ⇌ H+ + phosphate + n-carbamoyl-l-aspartate in the cytosol. aspartate carbamoyltransferase (reversible), encoded by Cad.
- h2o + (s)-dihydroorotate; (s)-4,5-dihydroorotate ⇌ H+ + n-carbamoyl-l-aspartate in the cytosol. dihydroorotase (EC 3.5.2.3), encoded by Cad.
- H+ + h2o + cytosine → ammonium + uracil in the cytosol. Cytosine deaminase (EC 3.5.4.1), no gene assigned.
- NADP+ + 5,6-dihydrouracil ⇌ H+ + NADPH + uracil in the cytosol. Dihydrouracil Dehydrogenase (NADP) (EC 1.3.1.2), encoded by Dpyd.
- atp c10h12n5o13p3 + h2o + l-glutamine + Uridine 5'-triphosphate → 2 H+ + l-glutamate(1-) + phosphate + adp c10h12n5o10p2 + ctp c9h12n3o14p3 in the cytosol. CTP synthase (glutamine) (EC 6.3.4.2), encoded by Ctps2 or Ctps1.
- ubiquinone-10 [mitochondrion] + (s)-dihydroorotate; (s)-4,5-dihydroorotate [cytosol] → ubiquinol-10 [mitochondrion] + orotate c5h3n2o4 [cytosol]. dihydoorotic acid dehydrogenase (quinone10), encoded by Dhodh.
- diphosphate + orotidine 5'-phosphate ⇌ 5-phospho-alpha-d-ribose 1-diphosphate + orotate c5h3n2o4 in the cytosol. orotate phosphoribosyltransferase (EC 2.4.2.10), encoded by Umps.
- h2o + 5,6-dihydrouracil → H+ + n-carbamoyl-beta-alanine in the cytosol. dihydropyrimidinase (5,6-dihydrouracil) (EC 3.5.2.2), encoded by Dpys or Dpysl3 or Dpysl2.
- 2 H+ + h2o + n-carbamoyl-beta-alanine → ammonium + co2 + beta-alanine in the cytosol. b-ureidopropionase (EC 3.5.1.6), encoded by Upb1.
- h2o + 5,6-dihydrothymine → H+ + 3-ureidoisobutyrate in the cytosol. dihydropyrimidinase (dihydrothymine) (EC 3.5.2.2), encoded by Dpys.
- 2 H+ + h2o + 3-ureidoisobutyrate → ammonium + co2 + d-3-amino-isobutanoate in the cytosol. beta-ureidopropionase (D-3-amino-isobutanoate forming), encoded by Upb1.
- atp c10h12n5o13p3 + dtmp c10h13n2o8p → adp c10h12n5o10p2 + dtdp c10h13n2o11p2 in the mitochondrion. dTMP kinase in mitochondria (EC 2.7.4.12, 2.7.4.13, 2.7.4.9), encoded by Dtymk.
- NADP+ + 5,6-dihydrothymine ⇌ H+ + NADPH + thymine c5h6n2o2 in the cytosol. dihydrouracil dehydrogenase (NADP) (EC 1.3.1.2), encoded by Dpyd.
- h2o + dump c9h11n2o8p → phosphate + deoxyuridine in the cytosol. 5'-nucleotidase (dUMP) (EC 3.1.3.5, 3.1.3.89), encoded by Nt5c3a or Nt5c3b or Nt5c or Nt5c2.
- h2o + ump c9h11n2o9p → phosphate + uridine in the lysosome. 5'-nucleotidase (UMP), lysosome (EC 3.1.3.5), encoded by Acp2 or Acp3 or Acp6 or Acp5.
- h2o + dcmp c9h12n3o7p → phosphate + deoxycytidine in the cytosol. 5'-nucleotidase (dCMP) (EC 3.1.3.5, 3.1.3.89), encoded by Nt5c1b or Nt5c or Guca1a or Nt5c1a or Nt5c3a or Nt5e.
- h2o + DCMP → phosphate + 2'-deoxycytidine in the lysosome. 5'-nucleotidase (dCMP), lysosomal (EC 3.1.3.5, 3.1.3.89), encoded by Acp2 or Acp3 or Acp6 or Acp5.
- h2o + cmp c9h12n3o8p → phosphate + cytidine in the cytosol. 5'-nucleotidase (CMP) (EC 3.1.3.5, 3.1.3.91), encoded by Nt5c3a or Nt5c2 or Nt5c1a or Nt5c or Nt5e or Nt5c1b.
- h2o + dtmp c10h13n2o8p → phosphate + thymidine c10h14n2o5 in the cytosol. 5'-nucleotidase (dTMP) (EC 3.1.3.35, 3.1.3.5, 3.1.3.89), encoded by Nt5c3a or Nt5c or Nt5c2 or Nt5c1a or Nt5e or Nt5c1b.
- h2o + dtmp c10h13n2o8p → phosphate + thymidine c10h14n2o5 in the lysosome. 5'-nucleotidase (dTMP), lysosomal (EC 3.1.3.35, 3.1.3.5, 3.1.3.89), encoded by Acp2 or Acp3 or Acp6 or Acp5.
- H+ + orotidine 5'-phosphate → co2 + ump c9h11n2o9p in the cytosol. orotidine-5'-phosphate decarboxylase (EC 4.1.1.23), encoded by Umps.
- h2o + ump c9h11n2o9p → phosphate + uridine in the cytosol. 5'-nucleotidase (UMP) (EC 3.1.3.5), encoded by Nt5c3a or Nt5c or Nt5c2.
- atp c10h12n5o13p3 + uridine → H+ + adp c10h12n5o10p2 + ump c9h11n2o9p in the cytosol. uridine kinase (ATP:Uridine) (EC 2.7.1.213, 2.7.1.48), encoded by Uck1 or Uck2 or Uckl1.
- gtp c10h12n5o14p3 + uridine → H+ + gdp c10h12n5o11p2 + ump c9h11n2o9p in the cytosol. Uridine Kinase (EC 2.7.1.48), encoded by Uck1 or Uck2 or Uckl1.
- h2o + dgtp c10h12n5o13p3 ⇌ H+ + diphosphate + dgmp c10h12n5o7p in the extracellular space. 2-Deoxyguanosine 5-triphosphate pyrophosphohydrolase Purine metabolism EC:3.6.1.19 (EC 3.6.1.-, 3.6.1.9), encoded by Itpa.
- 2-oxoglutarate + d-3-amino-isobutanoate ⇌ l-glutamate(1-) + 2-methyl-3-oxopropanoate in the mitochondrion. (R)-3-Amino-2-methylpropanoate:2-oxoglutarate aminotransferase EC:2.6.1.22, encoded by Abat.
- datp c10h12n5o12p3 + DTMP ⇌ dtdp c10h13n2o11p2 + dadp c10h12n5o9p2 in the nucleus. RE0452, no gene assigned.
- datp c10h12n5o12p3 + dtdp c10h13n2o11p2 ⇌ dttp c10h13n2o14p3 + dadp c10h12n5o9p2 in the nucleus. RE0453, encoded by LOC100765914 or LOC100765627.
- H+ + phosphoenolpyruvate + dtdp c10h13n2o11p2 → pyruvate + dttp c10h13n2o14p3 in the cytosol. RE2954, encoded by Pkm.

Subsystem: PYRIMIDINE METABOLISM